Generated by homology with MetaCyc database (JunGeng/Microbiota-D3): L-histidine degradation VI
Organism: Parabacteroides merdae ATCC 43184
3 reactions and 3 genes.

1. histidase (HISTIDINE-AMMONIA-LYASE-RXN), EC 4.3.1.3
   L-histidine → ammonium + urocanate  (system)
   Genes: hutH [WP_005637447.1]
   Rhea 21233; KEGG R01168

2. urocanase (UROCANATE-HYDRATASE-RXN), EC 4.2.1.49
   urocanate + H2O → 4-imidazolone-5-propanoate  (system)
   Genes: DY317_RS06790 [WP_005637460.1]
   Rhea 13103; KEGG R02914

3. imidazolone-5-propionate hydrolase;imidazole propionase;imidazolonepropionase (IMIDAZOLONEPROPIONASE-RXN), EC 3.5.2.7
   4-imidazolone-5-propanoate + H2O → N-formimino-L-glutamate  (system)
   Genes: hutI [WP_005637454.1]
   Evidence: PMID 16990261
   Rhea 23663; KEGG R02288

Genes: hutI, hutH, DY317_RS06790